Acinetobacter sp. ADP1 (ModelSEED/ProjectNotebooks): Streptomycin biosynthesis
Organism: Acinetobacter baylyi ADP1
5 reactions and 5 genes.
The model file names no subsystems; reactions are grouped by the subsystem or pathway that their identifiers have in BiGG, VMH, KEGG or MetaCyc, so a group may be only a fragment of its pathway.

1. dTTP:alpha-D-glucose-1-phosphate thymidylyltransferase, EC 2.7.7.24
   Glucose-1-phosphate + TTP <-> dTDPglucose + PPi  (cytosol)
   Genes: peg_1263

2. dTDPglucose 4,6-hydro-lyase, EC 4.2.1.46
   dTDPglucose -> dTDP-4-oxo-6-deoxy-D-glucose + H2O  (cytosol)
   Genes: peg_1261

3. dTDP-4-dehydro-6-deoxy-D-glucose 3,5-epimerase, EC 5.1.3.13
   dTDP-4-oxo-6-deoxy-D-glucose <-> dTDP-4-oxo-L-rhamnose  (cytosol)
   Genes: peg_1264

4. dTDP-6-deoxy-L-mannose:NADP+ 4-oxidoreductase, EC 1.1.1.133
   dTDP-rhamnose + NADP <-> NADPH + dTDP-4-oxo-L-rhamnose + H+  (cytosol)
   Genes: peg_1262

5. 1D-myo-Inositol 3-phosphate phosphahydrolase, EC 3.1.3.25
   H2O + Inositol 3-phosphate -> Phosphate + L-Inositol + H+  (cytosol)
   Genes: peg_2944